Inositol phosphate metabolism in an organism or community that the file does not name
Subsystem of new_model_v3 (LewisLabUCSD/celegans_reconciliation), a genome-scale metabolic model of an organism or community that the file does not name. It holds 24 reactions and 34 genes.

reaction | equation | compartment | EC | gene rule | PMID
CDP-diacylglycerol:myo-inositol 3-phosphatidyltransferase | CDP diacylglycerol + myo-Inositol ⇌ H+ + CMP + Phosphatidylinositol | cytosol | - | Y46G5A.5 | -
ATP:1-Phosphatidyl-1D-myo-inositol 4-phosphotransferase | ATP + Phosphatidylinositol → ADP + H+ + 1-phosphatidyl-1D-myo-inositol 4-phosphate | cytosol | - | (C56A3.8 or ZC8.6) or (Y75B8A.24 or F35H12.4) | -
ATP:1-phosphatidyl-1D-myo-inositol-4-phosphate 3-phosphotransferase | ATP + 1-phosphatidyl-1D-myo-inositol 4-phosphate → ADP + H+ + 1-phosphatidyl-1D-myo-inositol 3,4-bisphosphate | cytosol | - | F39B1.1 or Y110A7A.10 | -
1-phosphatidyl-1D-myo-inositol-3,4-bisphosphate 4-phosphohydrolase | H2O + 1-phosphatidyl-1D-myo-inositol 3,4-bisphosphate → Phosphate + 1-phosphatidyl-1D-myo-inositol 3-phosphate | cytosol | - | R01H10.7 | -
1-Phosphatidyl-1D-myo-inositol 3-phosphate demand | 1-phosphatidyl-1D-myo-inositol 3-phosphate → | cytosol | - | NA | -
1-Phosphatidyl-1D-myo-inositol 3,4-bisphosphate demand | 1-phosphatidyl-1D-myo-inositol 3,4-bisphosphate → | cytosol | - | NA | -
ATP:1-phosphatidyl-1D-myo-inositol-4-phosphate 5-phosphotransferase | ATP + 1-phosphatidyl-1D-myo-inositol 4-phosphate → ADP + H+ + 1- phosphatidyl-1D-myo-inositol 4,5-bisphosphate | cytosol | - | F55A12.3 or VF11C1L.1 | -
Phosphatidyl-myo-inositol-4,5-bisphosphate 4-phosphohydrolase | H2O + 1- phosphatidyl-1D-myo-inositol 4,5-bisphosphate → Phosphate + 1-phosphatidyl-1D-myo-inositol 4-phosphate | cytosol | - | T25B9.10 or C16C2.3 or JC8.10 | -
ATP:1-phosphatidyl-1D-myo-inositol-4,5-bisphosphate 3-phosphotransferase | ATP + 1- phosphatidyl-1D-myo-inositol 4,5-bisphosphate → ADP + H+ + 1-phosphatidyl-1D-myo-inositol 3,4,5-trisphosphate | cytosol | - | B0334.8 or Y110A7A.10 | -
phosphatidylinositol-3,4,5-trisphosphate 3-phosphatase | H2O + 1-phosphatidyl-1D-myo-inositol 3,4,5-trisphosphate → Phosphate + 1- phosphatidyl-1D-myo-inositol 4,5-bisphosphate | cytosol | - | T07A9.6 | -
1-Phosphatidyl-1D-myo-inositol-4,5-bisphosphate inositoltrisphosphohydrolase | H2O + 1- phosphatidyl-1D-myo-inositol 4,5-bisphosphate → H+ + diacylglycerol (phospholipids) + 1D-myo-Inositol 1,4,5-trisphosphate | cytosol | - | F31B12.1 or Y75B12B.6 or T01E8.3 or R05G6.8 or B0348.4 | -
D-myo-Inositol-1,4,5-trisphosphate 5-phosphohydrolase | H2O + 1D-myo-Inositol 1,4,5-trisphosphate → Phosphate + 1D-myo-Inositol 1,4-bisphosphate | cytosol | - | C01B10.3 or C09B8.1 or C16C2.3 | -
inositol-1,4-bisphosphate 1-phosphatase | H2O + 1D-myo-Inositol 1,4-bisphosphate → Phosphate + 1D-myo-Inositol 4-phosphate | cytosol | - | ND | -
1D-myo-Inositol 4-phosphate phosphohydrolase | H2O + 1D-myo-Inositol 4-phosphate → Phosphate + myo-Inositol | cytosol | - | F13G3.5 or Y6B3B.5 | -
ATP:1D-myo-inositol-1,4,5-trisphosphate 3,6-phosphotransferase | 2 ATP + 1D-myo-Inositol 1,4,5-trisphosphate ⇌ 2 ADP + 2 H+ + 1D-myo-Inositol 1,3,4,5,6-pentakisphosphate | cytosol | - | ZK795.1 | -
Inositol 1,3,4,5,6-pentakisphosphate demand. | 1D-myo-Inositol 1,3,4,5,6-pentakisphosphate → | cytosol | - | NA | -
ATP:1D-myo-inositol-1,4,5-trisphosphate 3-phosphotransferase | ATP + 1D-myo-Inositol 1,4,5-trisphosphate ⇌ ADP + H+ + 1D-myo-Inositol 1,3,4,5-tetrakisphosphate | cytosol | - | C46H11.4 or ZK795.1 or F30A10.3 or T20F7.3 or Y22D7AR.6 | -
D-myo-Inositol 1,3,4,5-tetrakisphosphate 5-phosphohydrolase | H2O + 1D-myo-Inositol 1,3,4,5-tetrakisphosphate → Phosphate + 1D-myo-Inositol 1,3,4-trisphosphate | cytosol | - | C01B10.3 or C09B8.1 or C16C2.3 | -
Inositol 1,3,4-trisphosphate demand | 1D-myo-Inositol 1,3,4-trisphosphate → | cytosol | - | NA | -
1-phosphatidyl-1D-myo-inositol-4,5-bisphosphate 4-phosphohydrolase | H2O + 1- phosphatidyl-1D-myo-inositol 4,5-bisphosphate → Phosphate + 1-phosphatidyl-1D-myo-inositol 5-phosphate | cytosol | - | Y71H2AM.2 | -
ATP:1-phosphatidyl-1D-myo-inositol-5-phosphate 4-phosphotransferase | ATP + 1-phosphatidyl-1D-myo-inositol 5-phosphate → ADP + H+ + 1- phosphatidyl-1D-myo-inositol 4,5-bisphosphate | cytosol | - | Y48G9A.8 | -
ATP:1-phosphatidyl-1D-myo-inositol 3-phosphotransferase | ATP + Phosphatidylinositol → ADP + H+ + 1-phosphatidyl-1D-myo-inositol 3-phosphate | cytosol | - | B0025.1 or Y110A7A.10 | -
phosphatidylinositol phospholipase C | H2O + Phosphatidylinositol → H+ + diacylglycerol (phospholipids) + 1D-myo-Inositol 1-phosphate | cytosol | - | F31B12.1 or Y75B12B.6 or T01E8.3 or R05G6.8 or B0348.4 | -
1D-myo-Inositol 1-phosphate phosphohydrolase | H2O + 1D-myo-Inositol 1-phosphate → Phosphate + myo-Inositol | cytosol | - | F13G3.5 or Y6B3B.5 | -